One subsystem of Path2Models BMID000000142818, a genome-scale metabolic model of Chlamydia trachomatis serovar G (strain G/9768): 18 reactions and 20 genes.
The model assigns no subsystems; reactions are grouped by the KEGG pathway of their KEGG reaction, so a group may be only a fragment of its pathway. Arrows are two-way because the pipeline did not curate directions.

- D-fructofuranose 1,6-bisphosphate(4-) <=> D-glyceraldehyde 3-phosphate + glycerone phosphate in the intracellular. D-fructose-1,6-bisphosphate D-glyceraldehyde-3-phosphate-lyase (glycerone-phosphate-forming) (EC 4.1.2.13), encoded by G9768_01105 or MetaCyc_GJU4_226_MONOMER.
- H(+) + NADH(2-) + 3-phosphonato-D-glyceroyl phosphate(4-) <=> D-glyceraldehyde 3-phosphate + NAD(+) + phosphate in the intracellular. D-glyceraldehyde-3-phosphate:NAD+ oxidoreductase (phosphorylating) (EC 1.2.1.12, 1.2.1.13, 1.2.1.59), encoded by G9768_02655.
- glycerone phosphate <=> D-glyceraldehyde 3-phosphate in the intracellular. D-glyceraldehyde-3-phosphate aldose-ketose-isomerase (EC 5.3.1.1), encoded by G9768_01680 or MetaCyc_GJU4_346_MONOMER.
- sedoheptulose 7-phosphate(2-) + D-glyceraldehyde 3-phosphate <=> D-xylulose 5-phosphate(2-) + D-ribose 5-phosphate in the intracellular. Sedoheptulose-7-phosphate:D-glyceraldehyde-3-phosphate glycolaldehyde transferase (EC 2.2.1.1), encoded by G9768_03975 or MetaCyc_GJU4_798_MONOMER.
- D-ribulose 5-phosphate(2-) <=> D-ribose 5-phosphate in the intracellular. D-ribose-5-phosphate aldose-ketose-isomerase (EC 5.3.1.20, 5.3.1.6), encoded by G9768_01095 or MetaCyc_GJU4_224_MONOMER.
- D-xylulose 5-phosphate(2-) <=> D-ribulose 5-phosphate(2-) in the intracellular. D-Ribulose-5-phosphate 3-epimerase (EC 5.1.3.1), encoded by G9768_00625 or MetaCyc_GJU4_125_MONOMER.
- D-xylulose 5-phosphate(2-) + D-erythrose 4-phosphate(2-) <=> D-glyceraldehyde 3-phosphate + beta-D-fructofuranose 6-phosphate(2-) in the intracellular. D-Fructose 6-phosphate:D-glyceraldehyde-3-phosphate glycolaldehyde transferase (EC 2.2.1.1), encoded by G9768_03975 or MetaCyc_GJU4_798_MONOMER.
- H(+) + 3-phosphonato-D-glyceroyl phosphate(4-) + NADPH <=> NADP(+) + D-glyceraldehyde 3-phosphate + phosphate in the intracellular. D-glyceraldehyde-3-phosphate:NADP+ oxidoreductase (phosphorylating) (EC 1.2.1.13, 1.2.1.59), encoded by G9768_02655 or MetaCyc_GJU4_536_MONOMER.
- H(+) + oxaloacetate + NADPH <=> NADP(+) + (S)-malate in the intracellular. (S)-malate:NADP+ oxidoreductase (EC 1.1.1.299, 1.1.1.82), encoded by G9768_01945 or MetaCyc_GJU4_397_MONOMER.
- H(+) + NADH(2-) + oxaloacetate <=> NAD(+) + (S)-malate in the intracellular. (S)-malate:NAD+ oxidoreductase (EC 1.1.1.299, 1.1.1.37, 1.1.1.38), encoded by G9768_01945.
- NAD(+) + (S)-malate <=> NADH(2-) + CO(2) + pyruvate in the intracellular. (S)-malate:NAD+ oxidoreductase (decarboxylating) (EC 1.1.1.38, 1.1.1.39, 1.1.1.40, 4.1.1.3), encoded by MetaCyc_GJU4_397_MONOMER.
- CO(2) + ADP + phosphoenolpyruvate <=> ATP + oxaloacetate in the intracellular. ATP:oxaloacetate carboxy-lyase (transphosphorylating;phosphoenolpyruvate-forming) (EC 4.1.1.49), encoded by G9768_03760 or MetaCyc_GJU4_751_MONOMER.
- H(+) + oxaloacetate + phosphate <=> CO(2) + H2O + phosphoenolpyruvate in the intracellular. phosphate:oxaloacetate carboxy-lyase (adding phosphate;phosphoenolpyruvate-forming) (EC 4.1.1.31), encoded by G9768_03760.
- CO(2) + pyruvate + NADPH <=> NADP(+) + (S)-malate in the intracellular. (S)-Malate:NADP+ oxidoreductase(oxaloacetate-decarboxylating) (EC 1.1.1.38, 1.1.1.39, 1.1.1.40, 4.1.1.3), encoded by MetaCyc_GJU4_397_MONOMER.
- oxaloacetate + L-glutamate <=> 2-oxoglutarate + L-aspartate(1-) in the intracellular. L-Aspartate:2-oxoglutarate aminotransferase (EC 2.6.1.1), encoded by MetaCyc_GJU4_672_MONOMER.
- H2O + D-fructofuranose 1,6-bisphosphate(4-) <=> beta-D-fructofuranose 6-phosphate(2-) + phosphate in the intracellular. D-Fructose-1,6-bisphosphate 1-phosphohydrolase (EC 3.1.3.11), encoded by G9768_01055.
- D-erythrose 4-phosphate(2-) + glycerone phosphate <=> sedoheptulose 1,7-bisphosphate(4-) in the intracellular. Sedoheptulose 1,7-bisphosphate D-glyceraldehyde-3-phosphate-lyase (EC 4.1.2.-, 4.1.2.13), encoded by G9768_01105.
- 3-phosphonato-D-glyceroyl phosphate(4-) + ADP <=> 3-phospho-D-glycerate + ATP in the intracellular. ATP:3-phospho-D-glycerate 1-phosphotransferase (EC 2.7.2.3), encoded by G9768_03670 or MetaCyc_GJU4_733_MONOMER.

Genes: G9768_01105, MetaCyc_GJU4_226_MONOMER, G9768_02655, G9768_01680, MetaCyc_GJU4_346_MONOMER, G9768_03670, MetaCyc_GJU4_733_MONOMER, G9768_01945, G9768_03975, MetaCyc_GJU4_798_MONOMER, G9768_01095, MetaCyc_GJU4_224_MONOMER, G9768_00625, MetaCyc_GJU4_125_MONOMER, MetaCyc_GJU4_536_MONOMER, G9768_03760, MetaCyc_GJU4_751_MONOMER, G9768_01055, MetaCyc_GJU4_397_MONOMER, MetaCyc_GJU4_672_MONOMER

Subsystem: Carbon fixation in photosynthetic organisms